The Consensus Genome-Scale Metabolic Model of Yeast (hongzhonglu/digital_cell_course): Purine metabolism
Organism: Saccharomyces cerevisiae S288C
66 reactions and 40 genes.

1. 3',5'-cyclic-nucleotide phosphodiesterase, EC 3.1.4.53
   3',5'-cyclic dAMP + H2O → dAMP + H+  (cytoplasm)
   Genes: PDE2

2. 5'-nucleotidase (dAMP)
   dAMP + H2O → 2'-deoxyadenosine + phosphate  (cytoplasm)
   Genes: YGK1 or YBR242W

3. deoxyadenylate kinase
   ATP + dAMP ⇌ ADP + dADP  (cytoplasm)
   Genes: FAP7

4. guanylate kinase (GMP:dATP), EC 2.7.4.8
   dATP + GMP ⇌ dADP + GDP  (cytoplasm)
   Genes: GUK1

5. nucleoside diphosphate kinase, EC 2.7.4.6
   ATP + dADP → ADP + dATP  (cytoplasm)
   Genes: YNK1

6. dATP deamination
   dATP + H+ + H2O → ammonium + dITP  (cytoplasm)

7. nucleoside diphosphate kinase, EC 2.7.4.6
   ATP + dIDP ⇌ ADP + dITP  (cytoplasm)
   Genes: YNK1

8. Endopolyphosphatase (EC 3.6.1.10) (Deoxyadenosine triphosphate phosphohydrolase) (dATP phosphohydrolase) (EC 3.6.1.-) (Exopolyphosphatase) (EC 3.6.1.11) (Phosphate metabolism protein 5)
   dATP + H2O → dADP + H+ + phosphate  (cytoplasm)
   Genes: PPN1
   Note: added after new annotation (PR #142)

9. dADP deamination
   dADP + H+ + H2O → ammonium + dIDP  (cytoplasm)

10. 3',5'-cyclic-nucleotide phosphodiesterase, EC 3.1.4.53
   3',5'-cyclic IMP + H2O → H+ + IMP  (cytoplasm)
   Genes: PDE2

11. adenylosuccinate synthase, EC 6.3.4.4
   GTP + IMP + L-aspartate → adenylo-succinate + GDP + 2 H+ + phosphate  (cytoplasm)
   Genes: ADE12

12. adenylosuccinate lyase, EC 4.3.2.2
   adenylo-succinate ⇌ AMP + fumarate  (cytoplasm)
   Genes: ADE13

13. IMP dehydrogenase, EC 1.1.1.205
   H2O + IMP + NAD → H+ + NADH + xanthosine-5-phosphate  (cytoplasm)
   Genes: IMD2 or IMD3 or IMD4
   Evidence: PMID 11003640

14. GMP synthase, EC 6.3.5.2
   ATP + H2O + L-glutamine + xanthosine-5-phosphate → AMP + diphosphate + GMP + 2 H+ + L-glutamate  (cytoplasm)
   Genes: GUA1

15. guanylate kinase, EC 2.7.4.8
   ATP + GMP → ADP + GDP  (cytoplasm)
   Genes: GUK1

16. 5'-nucleotidase (XMP)
   H2O + xanthosine-5-phosphate → phosphate + xanthosine  (cytoplasm)

17. inosine monophosphate cyclohydrolase, EC 2.1.2.3, 3.5.4.10
   phosphoribosyl-formamido-carboxamide ⇌ H2O + IMP  (cytoplasm)
   Genes: ADE16 or ADE17

18. 3',5'-cyclic-nucleotide phosphodiesterase, EC 3.1.4.53
   3',5'-cyclic CMP + H2O → CMP + H+  (cytoplasm)
   Genes: PDE2

19. adenosine monophosphate deaminase, EC 3.5.4.6
   AMP + H+ + H2O → ammonium + IMP  (cytoplasm)
   Genes: AMD1

20. adenylate cyclase, EC 4.6.1.1
   ATP → 3',5'-cyclic AMP + diphosphate  (cytoplasm)
   Genes: CYR1

21. 3',5'-cyclic-nucleotide phosphodiesterase, EC 3.1.4.17, 3.1.4.53
   3',5'-cyclic AMP + H2O → AMP + H+  (cytoplasm)
   Genes: PDE1 or PDE2

22. adenylate kinase, EC 2.7.4.3
   AMP + ATP → 2 ADP  (cytoplasm)
   Genes: FAP7 or ADK1

23. ATP adenylyltransferase, EC 2.7.7.5, 2.7.7.53
   ADP + ATP + H+ → P(1),P(4)-bis(5'-adenosyl) tetraphosphate + phosphate  (cytoplasm)
   Genes: APA2

24. ATP adenylyltransferase, EC 2.7.7.5, 2.7.7.53
   ADP + GTP + H+ → P1-(5'-adenosyl),P4-(5'-guanosyl) tetraphosphate + phosphate  (cytoplasm)
   Genes: APA1

25. ATP adenylyltransferase, EC 2.7.7.5, 2.7.7.53
   GDP + GTP + H+ → P(1),P(4)-bis(5'-guanosyl) tetraphosphate + phosphate  (cytoplasm)
   Genes: APA1

26. guanine deaminase, EC 3.5.4.3
   guanine + H+ + H2O → 9H-xanthine + ammonium  (cytoplasm)
   Genes: GUD1
   Evidence: PMID 15565584

27. nucleoside diphosphate kinase, EC 2.7.4.6
   ATP + GDP → ADP + GTP  (cytoplasm)
   Genes: YNK1

28. phosphoribosylpyrophosphate amidotransferase, EC 2.4.2.14
   H2O + L-glutamine + PRPP → 5-phosphoribosylamine + diphosphate + L-glutamate  (cytoplasm)
   Genes: ADE4

29. phosphoribosylglycinamidine synthetase, EC 6.3.3.1, 6.3.4.13
   5-phosphoribosylamine + ATP + L-glycine → 5-phospho-ribosyl-glycineamide + ADP + H+ + phosphate  (cytoplasm)
   Genes: ADE57

30. glycinamide ribotide transformylase, EC 2.1.2.2
   10-formyl-THF + 5-phospho-ribosyl-glycineamide → 5'-phosphoribosyl-N-formylglycineamide + H+ + THF  (cytoplasm)
   Genes: ADE8

31. 5'-phosphoribosylformyl glycinamidine synthetase, EC 6.3.5.3
   5'-phosphoribosyl-N-formylglycineamide + ATP + H2O + L-glutamine → 5'-phosphoribosyl-N-formylglycineamidine + ADP + H+ + L-glutamate + phosphate  (cytoplasm)
   Genes: ADE6

32. phopshoribosylaminoimidazole synthetase, EC 6.3.3.1, 6.3.4.13
   5'-phosphoribosyl-N-formylglycineamidine + ATP → 5'-phosphoribosyl-5-aminoimidazole + ADP + H+ + phosphate  (cytoplasm)
   Genes: ADE57
   Note: MetaNetX ID curated (PR #220) | alternative MetaNetX ID MNXR108734 (PR #220) | model.S(601,678) curated (PR #222)

33. phosphoribosylaminoimidazole-carboxylase, EC 4.1.1.21
   5'-phosphoribosyl-5-aminoimidazole + carbon dioxide → H+ + phosphoribosyl-carboxy-aminoimidazole  (cytoplasm)
   Genes: ADE2
   Note: alternative MetaNetX ID MNXR136160 (PR #220) | KEGG ID curated (PR #220) | alternative KEGG ID "R07404, R7405" (PR #220) | model.S(288,700) curated (PR #222) | model.S(324,700) curated (PR #222) | model.S(610,700) curated (PR #222) | model.S(1035,700) curated (PR #222)

34. phosphoribosyl amino imidazolesuccinocarbozamide synthetase, EC 6.3.2.6
   ATP + L-aspartate + phosphoribosyl-carboxy-aminoimidazole → 5'-phosphoribosyl-4-(N-succinocarboxamide)-5-aminoimidazole + ADP + 2 H+ + phosphate  (cytoplasm)
   Genes: ADE1
   Note: model.S(601,697) curated (PR #222)

35. adenylosuccinate lyase (AICAR), EC 4.3.2.2
   5'-phosphoribosyl-4-(N-succinocarboxamide)-5-aminoimidazole → AICAR + fumarate  (cytoplasm)
   Genes: ADE13

36. phosphoribosylaminoimidazolecarboxamide formyltransferase, EC 2.1.2.3, 3.5.4.10
   10-formyl-THF + AICAR ⇌ phosphoribosyl-formamido-carboxamide + THF  (cytoplasm)
   Genes: ADE16 or ADE17

37. ribonucleoside-triphosphate reductase (ATP)
   ATP + H+ + TRX1 → dATP + H2O + TRX1 disulphide  (cytoplasm)
   Genes: TRX2
   Note: alternative MetaNetX ID MNXR137376 (PR #220) | model.S(601,741) curated (PR #222)

38. ribonucleoside-triphosphate reductase (GTP)
   GTP + H+ + TRX1 → dGTP + H2O + TRX1 disulphide  (cytoplasm)
   Genes: TRX2
   Note: alternative MetaNetX ID MNXR137377 (PR #220) | model.S(601,743) curated (PR #222)

39. nucleoside-triphosphatase (dGTP)
   dGTP + H2O → dGDP + H+ + phosphate  (cytoplasm)

40. deoxyguanylate kinase (dGMP:ATP), EC 2.7.4.8
   ATP + dGMP ⇌ ADP + dGDP  (cytoplasm)
   Genes: GUK1

41. nucleoside diphosphate kinase, EC 2.7.4.6
   ATP + dGDP → ADP + dGTP  (cytoplasm)
   Genes: YNK1

42. nucleoside-diphosphatase (dGDP)
   dGDP + H2O → dGMP + H+ + phosphate  (cytoplasm)

43. 5'-nucleotidase (dGMP)
   dGMP + H2O → 2'-deoxyguanosine + phosphate  (cytoplasm)
   Genes: YGK1 or YBR242W

44. ribonucleotide reductase, EC 1.17.4.1
   ADP + H+ + TRX1 → dADP + H2O + TRX1 disulphide  (cytoplasm)
   Genes: RNR1 or RNR4 or RNR3 or RNR2
   Note: alternative MetaNetX ID MNXR137337 (PR #220) | model.S(601,745) curated (PR #222)

45. ribonucleotide reductase, EC 1.17.4.1
   ADP + H+ + TRX1 → dADP + H2O + TRX1 disulphide  (nucleus)
   Genes: RNR1 or RNR4 or RNR3 or RNR2
   Note: alternative MetaNetX ID MNXR137337 (PR #220) | model.S(607,746) curated (PR #222)

46. ribonucleotide reductase, EC 1.17.4.1
   GDP + H+ + TRX1 → dGDP + H2O + TRX1 disulphide  (cytoplasm)
   Genes: RNR1 or RNR4 or RNR3 or RNR2
   Note: alternative MetaNetX ID MNXR137338 (PR #220) | model.S(601,749) curated (PR #222)

47. ribonucleotide reductase, EC 1.17.4.1
   GDP + H+ + TRX1 → dGDP + H2O + TRX1 disulphide  (nucleus)
   Genes: RNR1 or RNR4 or RNR3 or RNR2
   Note: alternative MetaNetX ID MNXR137338 (PR #220) | model.S(607,750) curated (PR #222)

48. 5'-nucleotidase (AMP)
   AMP + H2O → adenosine + phosphate  (cytoplasm)

49. adenosine kinase, EC 2.7.1.20
   adenosine + ATP → ADP + AMP + H+  (cytoplasm)
   Genes: ADO1

50. adenosine phosphorylase, EC 2.4.2.1
   adenosine + phosphate ⇌ adenine + alpha-D-ribose 1-phosphate(2-)  (cytoplasm)
   Genes: PNP1
   Note: New rxns from databases curation (PR #304)

51. adenine phosphoribosyltransferase, EC 2.4.2.7
   adenine + PRPP → AMP + diphosphate  (cytoplasm)
   Genes: APT2 or APT1
   Evidence: PMID 9864350

52. ATP deamination
   ATP + H+ + H2O → ammonium + ITP  (cytoplasm)

53. ADP deamination
   ADP + H+ + H2O → ammonium + IDP  (cytoplasm)

54. nucleoside diphosphate kinase, EC 2.7.4.6
   ATP + IDP → ADP + ITP  (cytoplasm)
   Genes: YNK1

55. insosine kinase
   ATP + inosine → ADP + H+ + IMP  (cytoplasm)

56. ADP-ribose pyrophosphatase (EC 3.6.1.13) (ADP-ribose diphosphatase) (ADP-ribose phosphohydrolase) (Adenosine diphosphoribose pyrophosphatase) (ADPR-PPase)
   H2O + ADP-ribose ⇌ AMP + 2 H+ + D-ribofuranose 5-phosphate  (cytoplasm)
   Genes: YSA1
   Note: added after new annotation (PR #142)

57. Polyphosphate phosphohydrolase, EC 3.6.1.10, 3.6.1.-, 3.6.1.11
   H2O + polyphosphate ⇌ H+ + 2 phosphate  (cytoplasm)
   Genes: PPX1 or PPN1
   Note: added after new annotation (PR #142)

58. Guanosine 3'-phosphate phosphohydrolase, EC 3.1.3.6
   H2O + 3'-GMP → guanosine + phosphate  (cytoplasm)
   Note: added after the Biolog update (PR #149); rhea:27862;3'-GMP_P Source

59. guanosine kinase
   ATP + guanosine → ADP + GMP + H+  (cytoplasm)

60. adenosine 3'-phosphate phosphohydrolase, EC 3.1.3.6
   H2O + 3'-AMP → adenosine + phosphate  (cytoplasm)
   Note: added after the Biolog update (PR #149); rhea:27898;3'-AMP_P Source

61. Triphosphate phosphohydrolase, EC 3.6.1.25
   H2O + triphosphate → diphosphate + phosphate  (cytoplasm)
   Genes: PPX1 or PPN1
   Note: added after the Biolog update (PR #149); rhea:14157;triphosphate_P Source

62. cyclic phosphodiesterase, EC 3.1.4.37
   H2O + 2',3'-cyclic GMP → H+ + guanosine 2'-monophosphate  (cytoplasm)
   Genes: CPD1
   Note: added after the Biolog update (PR #149); rhea:37211;guanosine 2'-monophosphate_P Source

63. alkaline phosphatase, EC 3.1.3.-
   H2O + guanosine 2'-monophosphate → guanosine + phosphate  (cytoplasm)
   Note: added after the Biolog update (PR #149); metacyc:RXN-14512;guanosine 2'-monophosphate_P Source

64. alkaline phosphatase, EC 3.1.3.-
   adenosine 2'-phosphate + H2O → adenosine + phosphate  (cytoplasm)
   Note: added after the Biolog update (PR #149); rhea:37343;adenosine 2'-phosphate_P Source

65. guanylate cyclase, EC 4.6.1.2
   GTP → 3',5'-cyclic GMP + diphosphate  (cytoplasm)
   Genes: CYR1
   Note: New rxns from databases curation (PR #304)

66. 3',5'-cyclic-nucleotide phosphodiesterase, EC 3.1.4.53
   3',5'-cyclic GMP + H2O → GMP + H+  (cytoplasm)
   Genes: PDE2

Genes: PDE1, PDE2, ADE6, APT2, APT1, ADO1, AMD1, CYR1, FAP7, ADK1, ADE13, ADE12, APA2, APA1, GUK1, ADE8, GUA1, GUD1, IMD2, IMD3, IMD4, ADE16, ADE17, YNK1, ADE57, ADE1, ADE2, ADE4, TRX2, RNR1, RNR4, RNR3, RNR2, YGK1, YBR242W, YSA1, PPX1, PPN1, CPD1, PNP1